A KEGG organism pathway
Organism: Virgibacillus sp. MSP4-1 (Prokaryotes > Bacteria > Bacilli > Virgibacillus)
Derived from the reference map by orthology, which does not show that the pathway is active here.

[Interactions and regulation (reference wiring, genes placed by orthology)]
- ptsP activates GWK91_09800 [ptsH] by phosphorylation.
- GWK91_09800 [ptsH] activates GWK91_02260 [crr], the complex of GWK91_10705 [malX] + GWK91_02260 [crr], GWK91_00100 [scrA]/GWK91_02250 [scrA], the complex of treP + GWK91_02260 [crr], the complex of GWK91_12930 [manZ] + GWK91_12935 [manY] + manX and the complex of GWK91_10470 [ulaA] + GWK91_10475 [ulaB] by phosphorylation.
- GWK91_02260 [crr] is linked to D-Glucose 6-phosphate (relation type not given).
- The complex of GWK91_12930 [manZ] + GWK91_12935 [manY] + manX is linked to D-Mannose 6-phosphate (relation type not given).
- The complex of GWK91_10705 [malX] + GWK91_02260 [crr] is linked to Maltose 6'-phosphate/D-Glucose 6-phosphate (relation type not given).
- GWK91_00100 [scrA]/GWK91_02250 [scrA] is linked to Sucrose 6-phosphate (relation type not given).
- GWK91_02260 [crr] is linked to Arbutin 6-phosphate/Salicin 6-phosphate/6-Phospho-beta-D-glucosyl-(1,4)-D-glucose (relation type not given).
- GWK91_02260 [crr] is linked to N-Acetylmuramic acid 6-phosphate (relation type not given).
- The complex of treP + GWK91_02260 [crr] is linked to alpha,alpha'-Trehalose 6-phosphate (relation type not given).
- The complex of GWK91_10470 [ulaA] + GWK91_10475 [ulaB] is linked to L-Ascorbate 6-phosphate (relation type not given).
- D-Glucose is linked to GWK91_02260 [crr] (relation type not given).
- D-Mannose is linked to the complex of GWK91_12930 [manZ] + GWK91_12935 [manY] + manX (relation type not given).
- Maltose/D-Glucose is linked to the complex of GWK91_10705 [malX] + GWK91_02260 [crr] (relation type not given).
- Sucrose is linked to GWK91_00100 [scrA]/GWK91_02250 [scrA] (relation type not given).
- Arbutin/Salicin/Cellobiose is linked to GWK91_02260 [crr] (relation type not given).
- alpha,alpha-Trehalose is linked to the complex of treP + GWK91_02260 [crr] (relation type not given).
- N-Acetylmuramate is linked to GWK91_02260 [crr] (relation type not given).
- Ascorbate is linked to the complex of GWK91_10470 [ulaA] + GWK91_10475 [ulaB] (relation type not given).

[Genes]
- ptsP (GWK91_09805): phosphoenolpyruvate--protein phosphotransferase [K08483; EC 2.7.3.9]
- GWK91_09800: phosphocarrier protein HPr [K02784]
- GWK91_02260: PTS glucose transporter subunit IIA [K02777; EC 2.7.1.-]
- GWK91_10705: PTS transporter subunit EIIC [K02791; EC 2.7.1.199, 2.7.1.208]
- GWK91_00100: PTS transporter subunit EIIC [K02810; EC 2.7.1.211]
- GWK91_02250: PTS sucrose transporter subunit IIBC [K02810; EC 2.7.1.211]
- treP (GWK91_10035): PTS system trehalose-specific EIIBC component [K02819; EC 2.7.1.201]
- manX (GWK91_12940): PTS mannose transporter subunit IIAB [K02794; EC 2.7.1.191]
- GWK91_12935: PTS mannose/fructose/sorbose transporter subunit IIC [K02795]
- GWK91_12930: PTS mannose/fructose/sorbose transporter family subunit IID [K02796]
- GWK91_10475: PTS sugar transporter subunit IIB [K02822; EC 2.7.1.194]
- GWK91_10470: PTS ascorbate transporter subunit IIC [K03475]

[Compounds on the reference map, across all species]
Pyruvate; D-Glucose; Ascorbate; Phosphoenolpyruvate; Sucrose; D-Glucose 6-phosphate; D-Fructose; D-Galactose; N-Acetyl-D-glucosamine; D-Mannose; Cellobiose; Maltose; Lactose; D-Mannose 6-phosphate; D-Glucosamine; D-Glucosamine 6-phosphate; D-Fructose 1,6-bisphosphate; N-Acetyl-D-glucosamine 6-phosphate; Mannitol; D-Mannitol 1-phosphate; alpha,alpha'-Trehalose 6-phosphate; Nitrogen; D-Sorbitol; alpha,alpha-Trehalose; D-Fructose 1-phosphate; Sorbitol 6-phosphate; D-Galactose 6-phosphate; N-Acetyl-D-galactosamine; Salicin; Sorbose; Chitobiose; Galactitol; D-Glucoside; D-Galactosamine; N-Acetylmuramate; Sorbose 1-phosphate; Maltose 6'-phosphate; 2-Amino-2-deoxy-D-gluconate; 6-Phospho-beta-D-glucosyl-(1,4)-D-glucose; Lactose 6'-phosphate; Arbutin; Arbutin 6-phosphate; Salicin 6-phosphate; Galactitol 1-phosphate; N-Acetyl-D-galactosamine 6-phosphate; D-Galactosamine 6-phosphate; 2-O-(alpha-D-Mannosyl)-D-glycerate; L-Ascorbate 6-phosphate; Fructoselysine; Fructoselysine 6-phosphate; Sucrose 6-phosphate; N-Acetylmuramic acid 6-phosphate; 2-O-(6-Phospho-alpha-mannosyl)-D-glycerate; D-Glucosaminate-6-phosphate; Glucoselysine; Glucoselysine-6-phosphate; N,N'-Diacetylchitobiose 6'-phosphate

The pathway described above: Phosphotransferase system (PTS) - Virgibacillus sp. MSP4-1
KEGG pathway vim02060
Class: Environmental Information Processing > Membrane transport

The phosphoenolpyruvate (PEP)-dependent phosphotransferase system (PTS) is a major mechanism used by bacteria for uptake of carbohydrates, particularly hexoses, hexitols, and disaccharides, where the source of energy is from PEP. The PTS consists of two general components, enzyme I (EI) and histidine phosphocarrier protein (HPr), and of membrane-bound sugar specific permeases (enzymes II). Each enzyme II (EII) complex consists of one or two hydrophobic integral membrane domains (domains C and D) and two hydrophilic domains (domains A and B). EII complexes may exist as distinct proteins or as a single multidomain protein. The PTS catalyzes the uptake of carbohydrates and their conversion into their respective phosphoesters during transport. There are four successive phosphoryl transfers in the PTS. Initial autophosphorylation of EI, using PEP as a substrate, is followed by transfer of the phosphoryl group from EI to HPr. EIIA catalyzes the self-phosphoryl transfer from HPr after which the phosphoryl group is transferred to histidine or cysteine residues of EIIB. The sugar is transported through the membrane-bound EIIC and is phosphorylated by the appropriate sugar-specific EIIB.

[Related pathways]
- Fructose and mannose metabolism
